Pathway: Carbon metabolism - Brachyspira pilosicoli 95/1000
KEGG pathway bpo01200
Organism: Brachyspira pilosicoli 95/1000 (Prokaryotes > Bacteria > Spirochaetota > Brachyspira)
The steps and any description are KEGG's general ones. This genome's genes are matched to them by orthology.
Class: Pathway map

Carbon metabolism is the most basic aspect of life. This map presents an overall view of central carbon metabolism, where the number of carbons is shown for each compound denoted by a circle, excluding a cofactor (CoA, CoM, THF, or THMPT) that is replaced by an asterisk. The map contains carbon utilization pathways of glycolysis (map00010), pentose phosphate pathway (map00030), and citrate cycle (map00020), and six known carbon fixation pathways (map00710 and map00720) as well as some pathways of methane metabolism (map00680). The six carbon fixation pathways are: (1) reductive pentose phosphate cycle (Calvin cycle) in plants and cyanobacteria that perform oxygenic photosynthesis, (2) reductive citrate cycle in photosynthetic green sulfur bacteria and some chemolithoautotrophs, (3) 3-hydroxypropionate bi-cycle in photosynthetic green nonsulfur bacteria, two variants of 4-hydroxybutyrate pathways in Crenarchaeota called (4) hydroxypropionate-hydroxybutyrate cycle and (5) dicarboxylate-hydroxybutyrate cycle, and (6) reductive acetyl-CoA pathway in methanogenic bacteria.

## Glycolysis (Embden-Meyerhof pathway), glucose => pyruvate (module M00001, complete in this genome)
(1) alpha-D-Glucose => alpha-D-Glucose 6-phosphate. ATP + alpha-D-Glucose <=> ADP + alpha-D-Glucose 6-phosphate (R01786, EC 2.7.1.2). Catalysed by glucokinase: glcK (BP951000_1744).
(2) alpha-D-Glucose 6-phosphate <=> D-Fructose 6-phosphate (R13199, EC 5.3.1.9). Catalysed by glucose-6-phosphate isomerase: pgi (BP951000_1992).
(3) D-Fructose 6-phosphate => D-Fructose 1,6-bisphosphate. ATP + D-Fructose 6-phosphate <=> ADP + D-Fructose 1,6-bisphosphate (R00756, EC 2.7.1.11). Catalysed by 6-phosphofructokinase 1: pfkA (BP951000_0897).
(4) D-Fructose 1,6-bisphosphate <=> Glycerone phosphate + D-Glyceraldehyde 3-phosphate (R01068, EC 4.1.2.13). Catalysed by fructose-bisphosphate aldolase, class II: BP951000_1611.
(5) Glycerone phosphate <=> D-Glyceraldehyde 3-phosphate. D-Glyceraldehyde 3-phosphate <=> Glycerone phosphate (R01015, EC 5.3.1.1). Catalysed by triosephosphate isomerase (TIM): tpiA (BP951000_0658).
(6) D-Glyceraldehyde 3-phosphate <=> 3-Phospho-D-glyceroyl phosphate. D-Glyceraldehyde 3-phosphate + Orthophosphate + NAD+ <=> 3-Phospho-D-glyceroyl phosphate + NADH + H+ (R01061, EC 1.2.1.12). Catalysed by glyceraldehyde 3-phosphate dehydrogenase (phosphorylating): BP951000_0406.
(7) 3-Phospho-D-glyceroyl phosphate <=> 3-Phospho-D-glycerate. ATP + 3-Phospho-D-glycerate <=> ADP + 3-Phospho-D-glyceroyl phosphate (R01512, EC 2.7.2.3). Catalysed by phosphoglycerate kinase: pgk (BP951000_0407).
(8) 3-Phospho-D-glycerate <=> 2-Phospho-D-glycerate. 2-Phospho-D-glycerate <=> 3-Phospho-D-glycerate (R01518, EC 5.4.2.11). Catalysed by 2,3-bisphosphoglycerate-dependent phosphoglycerate mutase: BP951000_0984.
(9) 2-Phospho-D-glycerate <=> Phosphoenolpyruvate. 2-Phospho-D-glycerate <=> Phosphoenolpyruvate + H2O (R00658, EC 4.2.1.11). Catalysed by enolase 1/2/3: eno (BP951000_1674).
(10) Phosphoenolpyruvate => Pyruvate. ATP + Pyruvate <=> ADP + Phosphoenolpyruvate (R00200, EC 2.7.1.40). Catalysed by pyruvate kinase: pyk (BP951000_0535).

## Pentose phosphate pathway, non-oxidative phase, fructose-6P => ribose-5P (module M00007, complete in this genome)
(1) D-Fructose 6-phosphate + D-Glyceraldehyde 3-phosphate <=> D-Erythrose 4-phosphate + D-Xylulose 5-phosphate (R01067, EC 2.2.1.1). Catalysed by transketolase: BP951000_1086, BP951000_1087.
(2) D-Erythrose 4-phosphate + D-Fructose 6-phosphate <=> Sedoheptulose 7-phosphate + D-Glyceraldehyde 3-phosphate. Sedoheptulose 7-phosphate + D-Glyceraldehyde 3-phosphate <=> D-Erythrose 4-phosphate + D-Fructose 6-phosphate (R08575, EC 2.2.1.2). Catalysed by transaldolase: BP951000_1095.
(3) Sedoheptulose 7-phosphate + D-Glyceraldehyde 3-phosphate <=> D-Ribose 5-phosphate + D-Xylulose 5-phosphate (R01641, EC 2.2.1.1). Catalysed by transketolase: BP951000_1086, BP951000_1087.
(4) D-Xylulose 5-phosphate <=> D-Ribulose 5-phosphate. D-Ribulose 5-phosphate <=> D-Xylulose 5-phosphate (R01529, EC 5.1.3.1). Catalysed by ribulose-phosphate 3-epimerase: rpe (BP951000_0311).
(5) D-Ribulose 5-phosphate <=> D-Ribose 5-phosphate. D-Ribose 5-phosphate <=> D-Ribulose 5-phosphate (R01056, EC 5.3.1.6). Catalysed by ribose 5-phosphate isomerase B: rplB (BP951000_0180).

## Citrate cycle, first carbon oxidation, oxaloacetate => 2-oxoglutarate (module M00010, complete in this genome)
(1) Oxaloacetate + Acetyl-CoA <=> Citrate. Citrate + CoA <=> Acetyl-CoA + H2O + Oxaloacetate (R00351, EC 2.3.3.1, 2.3.3.5). Catalysed by citrate synthase: gltA (BP951000_0368).
(2) Citrate => Isocitrate. Citrate <=> cis-Aconitate + H2O (R01325, EC 4.2.1.3). Catalysed by aconitate hydratase: BP951000_0370. Then: Isocitrate <=> cis-Aconitate + H2O (R01900, EC 4.2.1.3). Catalysed by aconitate hydratase: BP951000_0370. Alternatively: Citrate <=> Isocitrate (R01324, EC 4.2.1.3). Catalysed by aconitate hydratase: BP951000_0370.
(3) Isocitrate => 2-Oxoglutarate. Isocitrate + NADP+ <=> Oxalosuccinate + NADPH + H+ (R01899, EC 1.1.1.42). Catalysed by isocitrate dehydrogenase: idh (BP951000_0369). Then: Oxalosuccinate <=> 2-Oxoglutarate + CO2 (R00268, EC 1.1.1.42). Catalysed by isocitrate dehydrogenase: idh. Alternatively: Isocitrate + NADP+ <=> 2-Oxoglutarate + CO2 + NADPH + H+ (R00267, EC 1.1.1.42). Catalysed by isocitrate dehydrogenase: idh.

## Cysteine biosynthesis, serine => cysteine (module M00021, complete in this genome)
(1) L-Serine => O-Acetyl-L-serine. L-Serine + Acetyl-CoA <=> O-Acetyl-L-serine + CoA (R00586, EC 2.3.1.30). Catalysed by serine O-acetyltransferase: BP951000_0245.
(2) O-Acetyl-L-serine + Hydrogen sulfide => L-Cysteine. O-Acetyl-L-serine + Hydrogen sulfide <=> L-Cysteine + Acetate (R00897, EC 2.5.1.47). Catalysed by cysteine synthase: cysK (BP951000_0246).

## Phosphate acetyltransferase-acetate kinase pathway, acetyl-CoA => acetate (module M00579, complete in this genome)
(1) Acetyl-CoA <=> Acetyl phosphate. Acetyl-CoA + Orthophosphate <=> CoA + Acetyl phosphate (R00230, EC 2.3.1.8). Catalysed by phosphate acetyltransferase: BP951000_2183.
(2) Acetyl phosphate <=> Acetate. ATP + Acetate <=> ADP + Acetyl phosphate (R00315, EC 2.7.2.1). Catalysed by acetate kinase: ackA (BP951000_0076).

## CAM (Crassulacean acid metabolism), light (module M00169, complete in this genome)
(1) (S)-Malate <=> Pyruvate + CO2. (S)-Malate + NADP+ <=> Pyruvate + CO2 + NADPH + H+ (R00216, EC 1.1.1.40). Catalysed by malate dehydrogenase (oxaloacetate-decarboxylating)(NADP+): mdh (BP951000_1737).
(2) Pyruvate => Phosphoenolpyruvate. ATP + Pyruvate + Orthophosphate <=> AMP + Phosphoenolpyruvate + Diphosphate (R00206, EC 2.7.9.1). Catalysed by pyruvate, orthophosphate dikinase: ppsA2 (BP951000_0891).

## Serine biosynthesis, glycerate-3P => serine (module M00020, partly present)
(1) 3-Phospho-D-glycerate => 3-Phosphonooxypyruvate. 3-Phospho-D-glycerate + NAD+ <=> 3-Phosphonooxypyruvate + NADH + H+ (R01513, EC 1.1.1.95). Catalysed by D-3-phosphoglycerate dehydrogenase / 2-oxoglutarate reductase: serA (BP951000_0366).
(2) 3-Phosphonooxypyruvate => O-Phospho-L-serine. Reaction R04173. No gene is listed for this step.
(3) O-Phospho-L-serine => L-Serine. O-Phospho-L-serine + H2O <=> L-Serine + Orthophosphate (R00582, EC 3.1.3.3). Catalysed by phosphoserine phosphatase: serB (BP951000_0367).

## Further reactions
Fumarate <=> (S)-Malate. (S)-Malate <=> Fumarate + H2O (R01082, EC 4.2.1.2). Catalysed by fumarate hydratase subunit alpha: fumA (BP951000_1272); fumarate hydratase subunit beta: fumA (BP951000_1273).
Crotonoyl-CoA <=> (S)-3-Hydroxybutanoyl-CoA. (S)-3-Hydroxybutanoyl-CoA <=> Crotonoyl-CoA + H2O (R03026, EC 4.2.1.150). Catalysed by short-chain-enoyl-CoA hydratase: crt (BP951000_0708).
Acetoacetyl-CoA <=> Acetyl-CoA. 2 Acetyl-CoA <=> CoA + Acetoacetyl-CoA (R00238, EC 2.3.1.9). Catalysed by acetyl-CoA C-acetyltransferase: BP951000_0637, BP951000_0709, yqi (BP951000_1542).
Acetyl-CoA <=> Pyruvate. 2 Reduced ferredoxin + Acetyl-CoA + CO2 + 2 H+ <=> 2 Oxidized ferredoxin + Pyruvate + CoA (R01196, EC 1.2.7.1, 1.2.7.11). Catalysed by pyruvate ferredoxin oxidoreductase alpha subunit: BP951000_0935; pyruvate ferredoxin oxidoreductase gamma subunit: porG (BP951000_0936); 2-oxoglutarate/2-oxoacid ferredoxin oxidoreductase subunit alpha: porA6 (BP951000_1523); 2-oxoglutarate/2-oxoacid ferredoxin oxidoreductase subunit beta: BP951000_1524.
(R)-3-Hydroxybutanoyl-CoA <=> Crotonoyl-CoA. (R)-3-Hydroxybutanoyl-CoA <=> Crotonoyl-CoA + H2O (R03027, EC 4.2.1.55). Catalysed by 3-hydroxybutyryl-CoA dehydratase: maoC (BP951000_1039).
D-Erythrose 4-phosphate + Glycerone phosphate => Sedoheptulose 1,7-bisphosphate. Sedoheptulose 1,7-bisphosphate <=> Glycerone phosphate + D-Erythrose 4-phosphate (R01829, EC 4.1.2.13). Catalysed by fructose-bisphosphate aldolase, class II: BP951000_1611.
Pyruvate => Oxaloacetate. ATP + Pyruvate + HCO3- <=> ADP + Orthophosphate + Oxaloacetate (R00344, EC 6.4.1.1). Catalysed by pyruvate carboxylase subunit B: BP951000_0044.
Succinyl-CoA <=> 2-Oxoglutarate. 2 Reduced ferredoxin + Succinyl-CoA + CO2 + 2 H+ <=> 2 Oxidized ferredoxin + 2-Oxoglutarate + CoA (R01197, EC 1.2.7.11, 1.2.7.3). Catalysed by 2-oxoglutarate/2-oxoacid ferredoxin oxidoreductase subunit alpha: porA6; 2-oxoglutarate/2-oxoacid ferredoxin oxidoreductase subunit beta: BP951000_1524; 2-oxoglutarate ferredoxin oxidoreductase subunit delta: BP951000_1522; 2-oxoglutarate ferredoxin oxidoreductase subunit gamma: porA (BP951000_1525).
Hydrogen peroxide => Oxygen. 2 Hydrogen peroxide <=> Oxygen + 2 H2O (R00009, EC 1.11.1.6). Catalysed by catalase: katA (BP951000_0277).
Glycine => L-Serine. 5,10-Methylenetetrahydrofolate + Glycine + H2O <=> Tetrahydrofolate + L-Serine (R00945, EC 2.1.2.1). Catalysed by glycine hydroxymethyltransferase: glyA (BP951000_1528).
Formate + Tetrahydrofolate => 10-Formyltetrahydrofolate. Tetrahydrofolate + Formate + ATP <=> ADP + Orthophosphate + 10-Formyltetrahydrofolate (R00943, EC 6.3.4.3). Catalysed by formate--tetrahydrofolate ligase: fhs (BP951000_1694).
10-Formyltetrahydrofolate => 5,10-Methenyltetrahydrofolate. 5,10-Methenyltetrahydrofolate + H2O <=> 10-Formyltetrahydrofolate + H+ (R01655, EC 3.5.4.9). Catalysed by methylenetetrahydrofolate dehydrogenase (NADP+) / methenyltetrahydrofolate cyclohydrolase: folD (BP951000_1242).
5,10-Methenyltetrahydrofolate => 5,10-Methylenetetrahydrofolate. 5,10-Methylenetetrahydrofolate + NADP+ <=> 5,10-Methenyltetrahydrofolate + NADPH (R01220, EC 1.5.1.5). Catalysed by methylenetetrahydrofolate dehydrogenase (NADP+) / methenyltetrahydrofolate cyclohydrolase: folD.
Fumarate <=> Succinate. Fumarate + Coenzyme M + Coenzyme B <=> Succinate + Coenzyme M 7-mercaptoheptanoylthreonine-phosphate heterodisulfide (R10660, EC 1.3.4.1). Catalysed by fumarate reductase (CoM/CoB) subunit A: BP951000_2187.
Propanoyl-CoA => Propenoyl-CoA. Electron-transferring flavoprotein + Propanoyl-CoA <=> Reduced electron-transferring flavoprotein + Propenoyl-CoA (R04432, EC 1.3.8.1). Catalysed by butyryl-CoA dehydrogenase: acaD (BP951000_1040).
2-Dehydro-3-deoxy-6-phospho-D-gluconate <=> D-Glyceraldehyde 3-phosphate + Pyruvate (R05605, EC 4.1.2.14). Catalysed by 2-dehydro-3-deoxyphosphogluconate aldolase / (4S)-4-hydroxy-2-oxoglutarate aldolase: eda (BP951000_0479).
D-Ribose 5-phosphate <=> 5-Phospho-alpha-D-ribose 1-diphosphate. ATP + D-Ribose 5-phosphate <=> AMP + 5-Phospho-alpha-D-ribose 1-diphosphate (R01049, EC 2.7.6.1). Catalysed by ribose-phosphate pyrophosphokinase: prsA (BP951000_1920).
Crotonoyl-CoA => Butanoyl-CoA. Butanoyl-CoA + NAD+ <=> Crotonoyl-CoA + NADH + H+ (R01171, EC 1.3.1.44). Catalysed by enoyl-[acyl-carrier protein] reductase / trans-2-enoyl-CoA reductase (NAD+): BP951000_0834.
Butanoyl-CoA => Crotonoyl-CoA. Butanoyl-CoA + FAD <=> FADH2 + Crotonoyl-CoA (R01175, EC 1.3.8.1). Catalysed by butyryl-CoA dehydrogenase: acaD.
(S)-3-Hydroxybutanoyl-CoA <=> Acetoacetyl-CoA. (S)-3-Hydroxybutanoyl-CoA + NADP+ <=> Acetoacetyl-CoA + NADPH + H+ (R01976, EC 1.1.1.157). Catalysed by 3-hydroxybutyryl-CoA dehydrogenase: crt (BP951000_0636), crt (BP951000_0707).
alpha-D-Glucose 6-phosphate <=> beta-D-Fructose 6-phosphate (R02740, EC 5.3.1.9). Catalysed by glucose-6-phosphate isomerase: pgi.
L-Serine => Ammonia + Pyruvate. L-Serine <=> Pyruvate + Ammonia (R00220, EC 4.3.1.17). Catalysed by L-serine dehydratase: sdaB (BP951000_0452), sdaA (BP951000_0453).
Ammonia => Carbamoyl phosphate. ATP + Ammonia + HCO3- <=> ADP + Carbamoyl phosphate + H2O (R00150, EC 2.7.2.2). Catalysed by carbamate kinase: arcC (BP951000_0721).

## Modules complete in this genome
Cysteine biosynthesis, serine => cysteine (M00021)
Citrate cycle, first carbon oxidation, oxaloacetate => 2-oxoglutarate (M00010)
Glycolysis, core module involving three-carbon compounds (M00002)
PRPP biosynthesis, ribose-5P => PRPP (M00005)
Glycolysis (Embden-Meyerhof pathway), glucose => pyruvate (M00001)
Pentose phosphate pathway, non-oxidative phase, fructose-6P => ribose-5P (M00007)
Phosphate acetyltransferase-acetate kinase pathway, acetyl-CoA => acetate (M00579)
CAM (Crassulacean acid metabolism), light (M00169)
